Transport reactions in Homo sapiens (part 14 of 21)
Subsystem of blankName (saracardoso/Metabolic_Models), a genome-scale metabolic model of Homo sapiens. It holds 4034 reactions and 586 genes.

2596. MAR08879
   glycocholate [extracellular] + HCO3- [cytosol] -> glycocholate [cytosol] + HCO3- [extracellular]
   Genes: SLCO1A2 or SLCO1B3 or SLCO1B1 Closed in the default model.

2597. Bile Acid Intracellular Transport, EC 2.4.1.88
   glycocholate [extracellular] -> glycocholate [cytosol] Closed in the default model.

2598. Transport of Guanosine-5'-Diphosphate, EC 2.1.2.10
   GDP [cytosol] -> GDP [Golgi apparatus] Closed in the default model.

2599. Secretion of L-Glycerate, EC 1.2.3.5
   (S)-Glycerate [cytosol] -> (S)-Glycerate [extracellular]
   Evidence: PMID 9604805

2600. Transport of Trans-Hexadec-2-Enoyl Coenzyme A
   (2E)-hexadecenoyl-CoA [cytosol] -> (2E)-hexadecenoyl-CoA [peroxisome] Closed in the default model.

2601. H+/K+ Gastric/Non-Gastric P-ATPase And ABC ATPase, EC 3.6.3.10
   ATP [cytosol] + H2O [cytosol] + K+ [extracellular] -> ADP [cytosol] + H+ [extracellular] + K+ [cytosol] + Pi [cytosol]
   Genes: ATP4A and ATP4B
   Evidence: PMID 2160952, 7900835 Closed in the default model.

2602. Hydroxymethylglutaryl Coenzyme A Reversible Peroxisomal Transport
   HMG-CoA [cytosol] -> HMG-CoA [peroxisome]
   Evidence: PMID 14713247 Closed in the default model.

2603. H Transporter, Endoplasmic Reticulum
   H+ [cytosol] -> H+ [endoplasmic reticulum] Closed in the default model.

2604. H Transporter, Peroxisome
   H+ [cytosol] <-> H+ [peroxisome]

2605. Lactose Transport from Golgi to Extracellular (Via Vesicle), EC 1.14.13.9
   lactose [Golgi apparatus] -> lactose [extracellular] Closed in the default model.

2606. Transport of Lipoate  via Sodium Symport
   ATP [cytosol] + H2O [cytosol] + lipoic acid [extracellular] + Na+ [extracellular] -> ADP [cytosol] + H+ [cytosol] + lipoic acid [cytosol] + Na+ [cytosol] + Pi [cytosol]
   Genes: SLC5A6
   Evidence: PMID 10329687, 10334869, 12646417, 15561972, 9516450

2607. Lysophosphatidylcholine Transport
   2-lysolecithin pool [extracellular] <-> 2-lysolecithin pool [cytosol]
   Evidence: PMID 9430701

2608. Monoacylglycerol 2 Transport, EC 1.2.1.5
   1-acylglycerol-3P pool [extracellular] <-> 1-acylglycerol-3P pool [cytosol]
   Evidence: PMID 10344773

2609. Sodium Transport (Uniport)
   Na+ [extracellular] -> Na+ [cytosol]
   Genes: SLC5A1 or SLC5A5 or SLC5A3
   Evidence: PMID 10893432, 11024018, 11034615, 12679487, 12748858, 1372904, 15546855, 2490366, 7537337, 7789985, 8063771, 8559252, 8806637, 9341168 Closed in the default model.

2610. Sodium/Ammonium Proton Antiporter
   Na+ [cytosol] + NH4+ [extracellular] -> Na+ [extracellular] + NH4+ [cytosol]
   Genes: SLC9A3 or SLC9A1 or SLC9A2
   Evidence: PMID 10444453, 12845533, 2536298, 2581505, 7631746, 8199403, 8595899 Closed in the default model.

2611. Transport of Ammonium ion via Proton Antiport, EC 2.7.4.6
   H+ [extracellular] + NH4+ [cytosol] -> H+ [cytosol] + NH4+ [extracellular]
   Genes: RHAG or RHBG
   Evidence: PMID 10444453, 11024028, 12920597, 1417776, 14966114, 15284342, 8595899 Closed in the default model.

2612. Fatty Acid Intracellular Transport
   octanoyl-CoA [cytosol] <-> octanoyl-CoA [peroxisome]

2613. Oxalate Transport Out of Peroxisome, EC 4.1.1.23
   oxalate [peroxisome] -> oxalate [cytosol]
   Evidence: PMID 15240345 Closed in the default model.

2614. Phosphatidate Transport, Nuclear
   phosphatidate-LD-TAG pool [cytosol] -> phosphatidate-LD-TAG pool [nucleus] Closed in the default model.

2615. Phosphatidylcholine Flippase, EC 3.6.3.1
   ATP [cytosol] + H2O [cytosol] + PC-LD pool [mitochondria] -> ADP [cytosol] + H+ [cytosol] + PC-LD pool [cytosol] + Pi [cytosol]
   Genes: ATP10A
   Evidence: PMID 10856717, 11353404

2616. MAR00476
   ATP [cytosol] + H2O [cytosol] + PC-LD pool [cytosol] -> ADP [cytosol] + H+ [cytosol] + PC-LD pool [extracellular] + Pi [cytosol]
   Genes: ABCB4 or ABCA1
   Evidence: PMID 16858612 Closed in the default model.

2617. MAR00734
   PC-LD pool [cytosol] -> PC-LD pool [Golgi apparatus] Closed in the default model.

2618. Transport of Phosphatidylcholine
   PC-LD pool [cytosol] -> PC-LD pool [extracellular]

2619. Phosphatidylcholine Scramblase
   PC-LD pool [cytosol] -> PC-LD pool [nucleus] Closed in the default model.

2620. Fatty Acid Transport via Diffusion, EC 1.14.99.1
   Phytanate [extracellular] <-> Phytanate [cytosol]

2621. Phosphate Transport, Endoplasmic Reticulum
   Pi [endoplasmic reticulum] -> Pi [cytosol]
   Genes: SLC37A4
   Evidence: PMID 11879177 Closed in the default model.

2622. Phosphate Transporter, Peroxisome, EC 2.4.1.198
   Pi [cytosol] -> Pi [peroxisome] Closed in the default model.

2623. Transport of Pristanal, Peroxisomal
   2(S)-pristanal [peroxisome] -> 2(S)-pristanal [cytosol] Closed in the default model.

2624. Transport of Pristanic Acid, Peroxisomal, EC 1.13.11.27
   pristanic acid [peroxisome] <-> pristanic acid [cytosol]

2625. Transport (ATP-Dependent) into Extracellular Space
   ATP [cytosol] + H2O [cytosol] + pristanic acid [cytosol] -> ADP [cytosol] + H+ [cytosol] + Pi [cytosol] + pristanic acid [extracellular]
   Evidence: PMID 9831619, 5555776, 23104810

2626. Fatty Acid Retinol Efflux
   retinyl-ester [cytosol] -> retinyl-ester [extracellular]
   Evidence: PMID 1503811

2627. Fatty Acid Retinol Efflux (9-Cis)
   Fatty Acid 9-Cis-Retinol [cytosol] -> Fatty Acid 9-Cis-Retinol [extracellular]
   Evidence: PMID 1503811 Closed in the default model.

2628. Ser/Thr Transport (from Golgi to Lysosome)
   Protein-Linked Serine Or Threonine Residue (O-Glycosylation Site) [Golgi apparatus] -> Protein-Linked Serine Or Threonine Residue (O-Glycosylation Site) [lysosome]
   Evidence: PMID 10811962, 11161786 Closed in the default model.

2629. Bile Acid Intracellular Transport, EC 3.2.1.26
   taurocholate [peroxisome] -> taurocholate [cytosol] Closed in the default model.

2630. Bile Acid Intracellular Transport
   taurochenodeoxycholate [peroxisome] -> taurochenodeoxycholate [cytosol] Closed in the default model.

2631. Thiamine Monophosphate Transport in via Anion Antiport
   H2O [cytosol] + thiamin-P [extracellular] -> H2O [extracellular] + thiamin-P [cytosol]
   Genes: SLC19A1
   Evidence: PMID 10542220, 14770311 Closed in the default model.

2632. Thiamine Diphosphate Transport in via Anion Antiport, Mitochondria
   2 H2O [mitochondria] + thiamin-PP [cytosol] -> 2 H2O [cytosol] + thiamin-PP [mitochondria]
   Evidence: PMID 12014993 Closed in the default model.

2633. Thiamine Triphosphate Transport in via Anion Antiport
   3 H2O [extracellular] + thiamin-PPP [cytosol] -> 3 H2O [cytosol] + thiamin-PPP [extracellular]
   Genes: SLC19A1
   Evidence: PMID 10542220, 14770311

2634. Fatty Acid Intracellular Transport
   (5Z,8Z,11Z,14Z,17Z)-eicosapentaenoyl-CoA [cytosol] -> (5Z,8Z,11Z,14Z,17Z)-eicosapentaenoyl-CoA [peroxisome] Closed in the default model.

2635. 27 Hydroxy Cholesterol Transport
   26-hydroxycholesterol [endoplasmic reticulum] -> 26-hydroxycholesterol [mitochondria] Closed in the default model.

2636. Transport of 26-Hydroxycholesterol, Intracellular
   26-hydroxycholesterol [mitochondria] -> 26-hydroxycholesterol [cytosol] Closed in the default model.

2637. Transport of 26-Hydroxycholesterol, Extracellular Space, within Lipoproteins
   26-hydroxycholesterol [cytosol] -> 26-hydroxycholesterol [extracellular]
   Evidence: PMID 10998465

2638. 24 Trihydroxy Cholesterol Transport, EC 6.2.1.7
   cholest-5-ene-3beta,7alpha,24(S)-triol [endoplasmic reticulum] -> cholest-5-ene-3beta,7alpha,24(S)-triol [cytosol] Closed in the default model.

2639. 24 Trihydroxy Cholesterol Transport, EC 6.2.1.7
   cholest-5-ene-3beta,7alpha,24(S)-triol [cytosol] <-> cholest-5-ene-3beta,7alpha,24(S)-triol [extracellular]

2640. 25 Trihydroxy Cholesterol Transport, EC 6.2.1.7
   cholest-5-ene-3beta,7alpha,25-triol [endoplasmic reticulum] -> cholest-5-ene-3beta,7alpha,25-triol [cytosol] Closed in the default model.

2641. 25 Trihydroxy Cholesterol Transport, EC 6.2.1.7
   cholest-5-ene-3beta,7alpha,25-triol [cytosol] -> cholest-5-ene-3beta,7alpha,25-triol [extracellular] Closed in the default model.

2642. 27 Trihydroxy Cholesterol Transport
   cholest-5-ene-3beta,7alpha,27-triol [endoplasmic reticulum] -> cholest-5-ene-3beta,7alpha,27-triol [cytosol] Closed in the default model.

2643. 27 Trihydroxy Cholesterol Transport
   cholest-5-ene-3beta,7alpha,27-triol [cytosol] <-> cholest-5-ene-3beta,7alpha,27-triol [extracellular]

2644. Transport Reaction
   arachidonate [lysosome] -> arachidonate [endoplasmic reticulum]
   Evidence: PMID 11023036, 12739169, 12856180, 12883891, 1554704, 18021224, 4553030, 793184, 8725559, 8781017 Closed in the default model.

2645. Transport Reaction
   palmitate [lysosome] -> palmitate [endoplasmic reticulum]
   Evidence: PMID 11023036, 12739169, 12856180, 12883891, 1554704, 18021224, 4553030, 793184, 8725559, 8781017 Closed in the default model.

2646. Solute Carrier Family 27 (Fatty Acid Transporter), Member 5 Tcdb:4.C.1.1.5 Tcdb:4.C.1.1.8
   stearidonic acid [lysosome] -> stearidonic acid [endoplasmic reticulum]
   Genes: SLC27A5
   Evidence: PMID 11023036, 12739169, 12856180, 12883891, 1554704, 18021224, 4553030, 793184, 8725559, 8781017 Closed in the default model.

2647. Vesicular Transport
   linoleate [lysosome] -> linoleate [endoplasmic reticulum]
   Evidence: PMID 11023036, 12739169, 12856180, 12883891, 1554704, 18021224, 4553030, 793184, 8725559, 8781017 Closed in the default model.

2648. Postulated Transport Reaction
   choloyl-CoA [endoplasmic reticulum] <-> choloyl-CoA [cytosol]
   Evidence: PMID 10884298, 6469982

2649. MAR01656
   choloyl-CoA [cytosol] -> choloyl-CoA [peroxisome]
   Evidence: PMID 10884298, 6469982 Closed in the default model.

2650. MAR07758
   choloyl-CoA [cytosol] + H+ [inner mitochondria] -> choloyl-CoA [mitochondria] + H+ [mitochondria]
   Genes: DBI

2651. Postulated Transport Reaction
   25(R)DHCA-CoA [endoplasmic reticulum] + ATP [endoplasmic reticulum] + H2O [endoplasmic reticulum] -> 25(R)DHCA-CoA [peroxisome] + ADP [endoplasmic reticulum] + H+ [endoplasmic reticulum] + Pi [endoplasmic reticulum]
   Evidence: PMID 12543708, 17034878 Closed in the default model.

2652. Vesicular Transport
   ATP [peroxisome] + H2O [peroxisome] + taurocholate [peroxisome] -> ADP [peroxisome] + H+ [peroxisome] + Pi [peroxisome] + taurocholate [extracellular]
   Evidence: PMID 12663868, 14716480, 15209530, 15297262, 1599411, 17416343, 9068608 Closed in the default model.

2653. Vesicular Transport
   ATP [peroxisome] + H2O [peroxisome] + taurochenodeoxycholate [peroxisome] -> ADP [peroxisome] + H+ [peroxisome] + Pi [peroxisome] + taurochenodeoxycholate [extracellular]
   Evidence: PMID 15297262, 17416343 Closed in the default model.

2654. Vesicular Transport, EC 3.1.1.13
   gamma-linolenate [lysosome] -> gamma-linolenate [endoplasmic reticulum]
   Evidence: PMID 11023036, 12739169, 12856180, 12883891, 1554704, 18021224, 4553030, 793184, 8725559, 8781017 Closed in the default model.

2655. Vesicular Transport, EC 3.1.1.13
   oleate [lysosome] -> oleate [endoplasmic reticulum]
   Evidence: PMID 11023036, 12739169, 12856180, 12883891, 1554704, 18021224, 4553030, 793184, 8725559, 8781017 Closed in the default model.

2656. Vesicular Transport, EC 3.1.1.13
   palmitolate [lysosome] -> palmitolate [endoplasmic reticulum]
   Evidence: PMID 11023036, 12739169, 12856180, 12883891, 1554704, 18021224, 4553030, 793184, 8725559, 8781017 Closed in the default model.

2657. Vesicular Transport
   linolenate [lysosome] -> linolenate [endoplasmic reticulum]
   Evidence: PMID 11023036, 12739169, 12856180, 12883891, 1554704, 18021224, 4553030, 793184, 8725559, 8781017 Closed in the default model.

2658. Vesicular Transport
   dihomo-gamma-linolenate [lysosome] -> dihomo-gamma-linolenate [endoplasmic reticulum]
   Evidence: PMID 11023036, 12739169, 12856180, 12883891, 1554704, 18021224, 4553030, 793184, 8725559, 8781017 Closed in the default model.

2659. Free Diffusion, EC 4.2.1.1
   formaldehyde [extracellular] <-> formaldehyde [cytosol]
   Evidence: PMID 10938543, 11493685, 12713833, 12747791, 14640555, 17259996, 17504134, 17826101, 7011879, 7672338

2660. MAR08532
   formaldehyde [cytosol] -> formaldehyde [mitochondria] Closed in the default model.

2661. MAR03867
   formaldehyde [cytosol] -> formaldehyde [peroxisome] Closed in the default model.

2662. MAR08531
   formaldehyde [cytosol] -> formaldehyde [lysosome] Closed in the default model.

2663. Facilitated Diffusion, EC 4.2.1.1
   Pi [cytosol] -> Pi [extracellular]
   Evidence: PMID 10938543, 11493685, 12713833, 12747791, 14640555, 17259996, 17504134, 17826101, 7011879, 7672338 Closed in the default model.

2664. Postulated Transport Reaction, EC 2.3.1.86
   palmitoleoyl-CoA [cytosol] -> palmitoleoyl-CoA [mitochondria] Closed in the default model.

2665. Utilized Transport
   gamma-linolenoyl-CoA [cytosol] -> gamma-linolenoyl-CoA [endoplasmic reticulum]
   Evidence: PMID 10049700, 10574970, 11389679, 11557028, 11564694, 12824232, 12930836, 14574404, 16288981, 911815 Closed in the default model.

2666. Utilized Transport
   dihomo-gamma-linolenoyl-CoA [cytosol] <-> dihomo-gamma-linolenoyl-CoA [endoplasmic reticulum]
   Evidence: PMID 10049700, 10574970, 11389679, 11557028, 11564694, 12824232, 12930836, 14574404, 16288981, 911815

2667. Phosphate Transport In/Out via Na+ Symporter
   1.5 Na+ [extracellular] + Pi [extracellular] <-> 1.5 Na+ [cytosol] + Pi [cytosol]
   Genes: SLC20A1 or SLC20A2
   Evidence: PMID 12759754

2668. Transport of Acetylcarnitine from Peroxisomes to Cytosol
   O-acetylcarnitine [peroxisome] -> O-acetylcarnitine [cytosol]
   Genes: SLC25A20
   Evidence: PMID 11257506 Closed in the default model.

2669. O-Acetylcarnintine Transport into Mitochondria via Diffusion, EC 3.1.3.2
   O-acetylcarnitine [cytosol] <-> O-acetylcarnitine [mitochondria]
   Genes: SLC25A20
   Evidence: PMID 14598172, 977593

2670. Transport of O-Acetylcarnitine
   Na+ [cytosol] + O-acetylcarnitine [cytosol] <-> Na+ [extracellular] + O-acetylcarnitine [extracellular]
   Genes: SLC22A5

2671. Transport of Acetyl Carnitine
   O-acetylcarnitine [extracellular] -> O-acetylcarnitine [cytosol] Closed in the default model.

2672. Transport of Dimethylnonanoylcarnitine from Peroxisomes to Cytosol
   4,8-dimethylnonanoylcarnitine [peroxisome] -> 4,8-dimethylnonanoylcarnitine [cytosol]
   Genes: SLC25A20 Closed in the default model.

2673. Transport of Docosapentenoylcoa into Peroxisomes.
   (4Z,7Z,10Z,13Z,16Z)-docosapentaenoyl-CoA [cytosol] + ATP [cytosol] + H2O [cytosol] -> (4Z,7Z,10Z,13Z,16Z)-docosapentaenoyl-CoA [peroxisome] + ADP [cytosol] + H+ [cytosol] + Pi [cytosol]
   Genes: ABCD1 and ABCD2
   Evidence: PMID 18854420 Closed in the default model.

2674. Transport of 13-Docosenoylcoa into Peroxisomes
   ATP [cytosol] + H2O [cytosol] + 13-Docosenoyl Coenzyme A [cytosol] -> ADP [cytosol] + H+ [cytosol] + Pi [cytosol] + 13-Docosenoyl Coenzyme A [peroxisome]
   Genes: ABCD1 and ABCD2
   Evidence: PMID 18854420 Closed in the default model.

2675. Transport of Behenoylcoa into Peroxisomes
   ATP [cytosol] + docosanoyl-CoA [cytosol] + H2O [cytosol] -> ADP [cytosol] + docosanoyl-CoA [peroxisome] + H+ [cytosol] + Pi [cytosol]
   Genes: ABCD1 and ABCD2
   Evidence: PMID 18854420 Closed in the default model.

2676. Transport of Nervonylcoa into Peroxisomes
   (15Z)-tetracosenoyl-CoA [cytosol] + ATP [cytosol] + H2O [cytosol] -> (15Z)-tetracosenoyl-CoA [peroxisome] + ADP [cytosol] + H+ [cytosol] + Pi [cytosol]
   Genes: ABCD1 and ABCD2
   Evidence: PMID 18854420 Closed in the default model.

2677. Transport of Phytanoylcoa from Cytosol to Peroxisomes.
   ATP [cytosol] + H2O [cytosol] + phytanoyl-CoA [cytosol] -> ADP [cytosol] + H+ [cytosol] + phytanoyl-CoA [peroxisome] + Pi [cytosol]
   Genes: ABCD3
   Evidence: PMID 11356164 Closed in the default model.

2678. Transport of Stearidonylcoa into Peroxisomes.
   (6Z,9Z,12Z,15Z)-octadecatetraenoyl-CoA [cytosol] + ATP [cytosol] + H2O [cytosol] -> ADP [cytosol] + H+ [cytosol] + Pi [cytosol] + (6Z,9Z,12Z,15Z)-octadecatetraenoyl-CoA [peroxisome]
   Genes: ABCD1 Closed in the default model.

2679. Transport of Alanylalanine by the Apical Pept1 Amino Acid Transporters
   H+ [extracellular] + D-alanyl-D-alanine [extracellular] -> H+ [cytosol] + D-alanyl-D-alanine [cytosol]
   Genes: SLC15A1
   Evidence: PMID 7858848, 14965252, 14977407, 10330047 Closed in the default model.

2680. Transport of L-Carnosine by the Apical Pept1 Amino Acid Transporters
   H+ [extracellular] + carnosine [extracellular] -> carnosine [cytosol] + H+ [cytosol]
   Genes: SLC15A1
   Evidence: PMID 7858848, 14965252, 14977407, 10330047 Closed in the default model.

2681. Transport of Carnosine
   carnosine [extracellular] <-> carnosine [cytosol]

2682. Transport of Glycyl-Glycine by the Apical Pept1 Amino Acid Transporters
   Glycyl-Glycine [extracellular] -> Glycyl-Glycine [cytosol]
   Genes: SLC15A1
   Evidence: PMID 7858848, 14965252, 14977407, 10330047 Closed in the default model.

2683. Hydrolysis of Glycylycine for Uptake
   H2O + Glycyl-Glycine -> 2 glycine  (cytosol)
   Genes: CNDP2 or CNDP1
   Evidence: PMID 6993048, 4652039, 4919261, 20178671, 12473676 Closed in the default model.

2684. Transport of Glycylphenylalanine by the Apical Pept1 Amino Acid Transporters
   H+ [extracellular] + Glycyl-Phenylalanine [extracellular] -> H+ [cytosol] + Glycyl-Phenylalanine [cytosol]
   Genes: SLC15A1
   Evidence: PMID 7858848, 14965252, 14977407, 10330047 Closed in the default model.

2685. Transport of Glycylsarcosine by the Apical Pept1 Amino Acid Transporters
   H+ [extracellular] + Glycylsarcosine [extracellular] -> H+ [cytosol] + Glycylsarcosine [cytosol]
   Genes: SLC15A1
   Evidence: PMID 7858848, 14965252, 14977407, 10330047 Closed in the default model.

2686. Hydrolysis of Glycylsarcosine for Uptake
   H2O + Glycylsarcosine -> glycine + sarcosine  (cytosol)
   Genes: TPP1
   Evidence: PMID 6746633, 4778946, 7171621, 3293467 Closed in the default model.

2687. MAR04982
   sarcosine [cytosol] <-> sarcosine [extracellular]
   Evidence: PMID 11004451, 4684694, 5096515, 7388024

2688. MAR08731
   sarcosine [cytosol] -> sarcosine [mitochondria] Closed in the default model.

2689. MAR03850
   sarcosine [cytosol] -> sarcosine [peroxisome] Closed in the default model.

2690. Transport of L-Histidine by Hpt3 Or Hpt4 Peptide Transporters
   H+ [lysosome] + histidine [lysosome] -> H+ [cytosol] + histidine [cytosol]
   Genes: SLC15A3 or SLC15A4
   Evidence: PMID 16289537, 12905028, 17681807

2691. Transport of Leucylglycine by the Apical Pept1 Amino Acid Transporters
   H+ [extracellular] + Leucyl-Glycine [extracellular] -> H+ [cytosol] + Leucyl-Glycine [cytosol]
   Genes: SLC15A1
   Evidence: PMID 7858848, 14965252, 14977407, 10330047 Closed in the default model.

2692. Hydrolysis of Leucylglycine
   H2O + Leucyl-Glycine -> glycine + leucine  (cytosol) Closed in the default model.

2693. Efflux of Alpha-Tocopherol into the Lyphatics in Chylomicrons
   alpha-tocopherol [cytosol] + ATP [cytosol] + H2O [cytosol] -> ADP [cytosol] + alpha-tocopherol [extracellular] + H+ [cytosol] + Pi [cytosol]
   Genes: ABCA1
   Evidence: PMID 15213020, 17320165 Closed in the default model.

2694. Transport of 3Aib_D into Mitochondria
   D-3-amino-isobutanoate [cytosol] <-> D-3-amino-isobutanoate [mitochondria]

2695. Diffusion of S-Adenosyl-L-Homocysteine
   SAH [mitochondria] <-> SAH [cytosol]
   Evidence: PMID 8283303

2696. Transport of Q10
   ubiquinone [extracellular] <-> ubiquinone [cytosol]

2697. Transport of dATP into Mitochondria
   dATP [cytosol] -> dATP [mitochondria]
   Evidence: PMID 16816105, 17403938 Closed in the default model.

2698. Transport of dCTP into Mitochondria
   dCTP [cytosol] -> dCTP [mitochondria]
   Evidence: PMID 16816105, 17403938 Closed in the default model.

2699. Transport of dGTP into Mitochondria
   dGTP [cytosol] -> dGTP [mitochondria]
   Evidence: PMID 16816105, 17403938 Closed in the default model.

2700. Transport of Dihydroxyacetone Phosphate into Cytosol
   DHAP [mitochondria] -> DHAP [cytosol] Closed in the default model.

2701. MAR04393
   DHAP [cytosol] -> DHAP [peroxisome]
   Evidence: PMID 17045662 Closed in the default model.

2702. Transport of Dihydroxyacetone Phosphate
   DHAP [extracellular] <-> DHAP [cytosol]

2703. Transport of dTTP into Mitochondria
   dTTP [cytosol] -> dTTP [mitochondria]
   Evidence: PMID 16816105, 17403938 Closed in the default model.

2704. Acid Phosphatase (FMN), Extracellular
   H2O + FMN -> Pi + riboflavin  (extracellular)
   Genes: ACP1 or ALPI Closed in the default model.

2705. MAR06505
   riboflavin [cytosol] <-> riboflavin [extracellular]

2706. MAR08730
   ATP [cytosol] + H2O [cytosol] + riboflavin [extracellular] -> ADP [cytosol] + H+ [cytosol] + Pi [cytosol] + riboflavin [cytosol]
   Genes: SLC52A3 Closed in the default model.

2707. Secretion of Riboflavin
   ATP [cytosol] + H2O [cytosol] + riboflavin [cytosol] -> ADP [cytosol] + H+ [cytosol] + Pi [cytosol] + riboflavin [extracellular]
   Genes: SLC52A1 or SLC52A2
   Evidence: PMID 21854757, 20463145 Closed in the default model.

2708. K Transport
   H+ [cytosol] + K+ [extracellular] -> H+ [extracellular] + K+ [cytosol] Closed in the default model.

2709. Transport Reaction for Malate
   malate [peroxisome] -> malate [cytosol]
   Evidence: PMID 17173541 Closed in the default model.

2710. Transport of NAD into Mitochondria
   NAD+ [cytosol] -> NAD+ [mitochondria] Closed in the default model.

2711. (R)-Pantetheine Amidohydrolase
   H2O + pantetheine -> pantothenate + cysteamine  (extracellular) Closed in the default model.

2712. Cysteamine:Oxygen Oxidoreductase, Extracellular
   O2 + cysteamine -> H+ + hypotaurine  (extracellular) Closed in the default model.

2713. MAR04721
   Na+ [extracellular] + pantothenate [extracellular] -> Na+ [cytosol] + pantothenate [cytosol]
   Genes: SLC5A6
   Evidence: PMID 10334869, 12603856, 17024033, 9516450

2714. Release of Pantothenate
   pantothenate [cytosol] -> pantothenate [extracellular]
   Evidence: PMID 21749321 Closed in the default model.

2715. MAR08930
   ATP [cytosol] + H2O [cytosol] + 2 Na+ [extracellular] + pantothenate [extracellular] -> ADP [cytosol] + H+ [cytosol] + 2 Na+ [cytosol] + pantothenate [cytosol] + Pi [cytosol]
   Genes: SLC5A6

2716. Transport of (R)-Pantothenate
   pantothenate [extracellular] <-> pantothenate [cytosol]

2717. MAR09607
   2 Na+ [extracellular] + pantothenate [extracellular] -> 2 Na+ [cytosol] + pantothenate [cytosol]
   Genes: SLC5A6

2718. Pantothenate Sodium Symporter Ii
   ATP [cytosol] + H2O [cytosol] + Na+ [extracellular] + pantothenate [extracellular] -> ADP [cytosol] + H+ [cytosol] + Na+ [cytosol] + pantothenate [cytosol] + Pi [cytosol]
   Genes: SLC5A6
   Evidence: PMID 10329687, 10334869, 12646417, 15561972, 9516450

2719. Diphopshate Transporter, Mitochondrial
   PPi [cytosol] -> PPi [mitochondria] Closed in the default model.

2720. Phosphopantetheine Adenylyltransferase, Extracellular
   ATP + H+ + phosphopantetheine -> PPi + dephospho-CoA  (extracellular) Closed in the default model.

2721. Transport of Ubiquinol into Lymph
   ubiquinol [cytosol] <-> ubiquinol [extracellular]
   Evidence: PMID 17482886

2722. Secretion of Sulfocysteine into Extracellular Space
   S-Sulfo-L-Cysteine [cytosol] -> S-Sulfo-L-Cysteine [extracellular]
   Evidence: PMID 2621485 Closed in the default model.

2723. Transport of Ubiquinol into Cytosol
   ubiquinol [mitochondria] <-> ubiquinol [cytosol]

2724. Transport of Ubiquinone into Mitochondria
   ubiquinone [cytosol] <-> ubiquinone [mitochondria]

2725. Transport of 3- (4-Hydroxyphenyl)Pyruvate
   4-hydroxyphenylpyruvate [extracellular] <-> 4-hydroxyphenylpyruvate [cytosol]

2726. MAR06781
   4-hydroxyphenylpyruvate [cytosol] + H+ [cytosol] -> 4-hydroxyphenylpyruvate [mitochondria] + H+ [mitochondria] Closed in the default model.

2727. Transport of 3-Methyl-2-Oxobutanoate
   3-methyl-2-oxobutyrate [extracellular] <-> 3-methyl-2-oxobutyrate [cytosol]

2728. MAR03746
   3-methyl-2-oxobutyrate [cytosol] <-> 3-methyl-2-oxobutyrate [mitochondria]

2729. 3-Methyl-2-Oxobutanoate Mitochondrial Transport via Proton Symport
   3-methyl-2-oxobutyrate [cytosol] + H+ [cytosol] -> 3-methyl-2-oxobutyrate [mitochondria] + H+ [mitochondria]
   Evidence: PMID 8428987 Closed in the default model.

2730. Transport of 3-Methyl-2-Oxopentanoate
   2-oxo-3-methylvalerate [extracellular] <-> 2-oxo-3-methylvalerate [cytosol]

2731. MAR08093
   2-oxo-3-methylvalerate [cytosol] + H+ [cytosol] -> 2-oxo-3-methylvalerate [mitochondria] + H+ [mitochondria] Closed in the default model.

2732. Transport of 4-Methyl-2-Oxopentanoate
   4-methyl-2-oxopentanoate [extracellular] <-> 4-methyl-2-oxopentanoate [cytosol]

2733. MAR08099
   4-methyl-2-oxopentanoate [cytosol] + H+ [cytosol] -> 4-methyl-2-oxopentanoate [mitochondria] + H+ [mitochondria]

2734. Transport of 5-S-Methyl-5-Thioadenosine
   5-methylthioadenosine [extracellular] <-> 5-methylthioadenosine [cytosol]

2735. Transport of 5-Oxoprolinate
   2 Na+ [extracellular] + 5-oxoproline [extracellular] <-> 5-oxoproline [cytosol] + 2 Na+ [cytosol]

2736. Transport of S-Adenosyl-L-Homocysteine
   SAH [extracellular] -> SAH [cytosol] Closed in the default model.

2737. Transport of 5-Amino-1- (5-Phospho-D-Ribosyl)Imidazole-4-Carboxamide, EC 1.1.1.44
   AICAR [extracellular] -> AICAR [cytosol] Closed in the default model.

2738. Transport of Anthranilate
   anthranilate [extracellular] <-> anthranilate [cytosol]

2739. Transport of N-Carbamoyl-L-Aspartate
   N-carbamoyl-L-aspartate [extracellular] -> N-carbamoyl-L-aspartate [cytosol] Closed in the default model.

2740. Transport of Glyceraldehyde
   Na+ [extracellular] + glyceraldehyde [extracellular] <-> glyceraldehyde [cytosol] + Na+ [cytosol]

2741. Transport of 3-Ureidopropionate
   H+ [extracellular] + 3-ureidopropionate [extracellular] -> 3-ureidopropionate [cytosol] + H+ [cytosol] Closed in the default model.

2742. Transport of 3-Ureidopropionate
   3-ureidopropionate [extracellular] -> 3-ureidopropionate [cytosol] Closed in the default model.

2743. Transport of Kynurenic Acid
   4-hydroxy-2-quinolinecarboxylic acid [extracellular] -> 4-hydroxy-2-quinolinecarboxylic acid [cytosol] Closed in the default model.

2744. Transport of 3-Hydroxyanthranilate
   3-hydroxyanthranilate [extracellular] <-> 3-hydroxyanthranilate [cytosol]

2745. Transport of 2-Phospho-D-Glycerate
   2-phospho-D-glycerate [extracellular] <-> 2-phospho-D-glycerate [cytosol]

2746. Transport of Choline Phosphate
   phosphocholine [extracellular] <-> phosphocholine [cytosol]

2747. MAR08244
   phosphocholine [cytosol] -> phosphocholine [lysosome] Closed in the default model.

2748. MAR08243
   phosphocholine [cytosol] -> phosphocholine [Golgi apparatus] Closed in the default model.

2749. Choline Phosphate Intracellular Transport
   phosphocholine [cytosol] -> phosphocholine [nucleus] Closed in the default model.

2750. Transport of Cystine
   L-cystathionine [extracellular] <-> L-cystathionine [cytosol]

2751. Transport of dCMP
   dCMP [extracellular] <-> dCMP [cytosol]

2752. DCMPtm
   dCMP [mitochondria] <-> dCMP [cytosol]

2753. Transport of Dimethylglycine
   dimethylglycine [extracellular] <-> dimethylglycine [cytosol]

2754. MAR08438
   dimethylglycine [cytosol] -> dimethylglycine [mitochondria] Closed in the default model.

2755. Transport of Fumarate
   fumarate [extracellular] <-> fumarate [cytosol]

2756. MAR03971
   fumarate [cytosol] + Pi [mitochondria] -> fumarate [mitochondria] + Pi [cytosol]
   Genes: SLC25A10 Closed in the default model.

2757. MAR06521
   fumarate [cytosol] + thiosulfate [mitochondria] -> fumarate [mitochondria] + thiosulfate [cytosol]
   Genes: SLC25A10 Closed in the default model.

2758. MAR08741
   fumarate [cytosol] + sulfite [mitochondria] -> fumarate [mitochondria] + sulfite [cytosol]
   Genes: SLC25A10 Closed in the default model.

2759. MAR08742
   fumarate [cytosol] + sulfate [mitochondria] -> fumarate [mitochondria] + sulfate [cytosol]
   Genes: SLC25A10 Closed in the default model.

2760. Transport of Glycerophosphocholine
   sn-glycerol-3-PC [extracellular] <-> sn-glycerol-3-PC [cytosol]

2761. Transport of D-Glucuronate
   glucuronate [extracellular] <-> glucuronate [cytosol]

2762. MAR08887
   glucuronate [cytosol] + H+ [cytosol] <-> glucuronate [lysosome] + H+ [lysosome]
   Genes: SLC17A5

2763. MAR08886
   glucuronate [cytosol] -> glucuronate [endoplasmic reticulum] Closed in the default model.

2764. Transport of Xanthine
   xanthine [extracellular] <-> xanthine [cytosol]

2765. MAR04647
   xanthine [cytosol] -> xanthine [peroxisome] Closed in the default model.

2766. Transport of XMP
   xanthosine-5-phosphate [extracellular] -> xanthosine-5-phosphate [cytosol] Closed in the default model.

2767. Transport of Xanthosine
   xanthosine [extracellular] <-> xanthosine [cytosol]

2768. Transport of 3-Phospho-D-Glycerate
   3-phospho-D-glycerate [extracellular] <-> 3-phospho-D-glycerate [cytosol]

2769. MAR04367
   3-phospho-D-glycerate [cytosol] -> 3-phospho-D-glycerate [mitochondria]
   Evidence: PMID 4358819 Closed in the default model.

2770. Transport of UDP-Glucuronate
   UDP-glucuronate [extracellular] <-> UDP-glucuronate [cytosol]

2771. MAR07568, EC 2.4.1.212
   UDP-glucuronate [cytosol] + UDP-N-acetylglucosamine [cytosol] -> 2 H+ [cytosol] + hyaluronan biosynthesis, precursor 1 [extracellular] + 2 UDP [cytosol]
   Genes: HAS3 or HAS1 or HAS2 Closed in the default model.

2772. MAR07569, EC 2.4.1.212
   hyaluronan biosynthesis, precursor 1 [extracellular] + UDP-glucuronate [cytosol] + UDP-N-acetylglucosamine [cytosol] -> 2 H+ [cytosol] + hyaluronate [extracellular] + 2 UDP [cytosol]
   Genes: HAS3 or HAS1 or HAS2 Closed in the default model.

2773. MAR07570
   hyaluronate [extracellular] -> hyaluronate [lysosome]

2774. MAR04123
   UDP-glucuronate [cytosol] -> UDP-glucuronate [endoplasmic reticulum]
   Evidence: PMID 16611737, 18307097 Closed in the default model.

2775. Transport of IMP
   IMP [extracellular] <-> IMP [cytosol]

2776. Transport of Glycerophosphoric Acid
   sn-glycerol-3-phosphate [extracellular] <-> sn-glycerol-3-phosphate [cytosol]

2777. MAR06389
   Pi [mitochondria] + sn-glycerol-3-phosphate [cytosol] -> Pi [cytosol] + sn-glycerol-3-phosphate [mitochondria]
   Genes: SLC37A1
   Evidence: PMID 12811562

2778. MAR08891
   sn-glycerol-3-phosphate [cytosol] -> sn-glycerol-3-phosphate [mitochondria]

2779. MAR05414
   sn-glycerol-3-phosphate [cytosol] -> sn-glycerol-3-phosphate [peroxisome]
   Evidence: PMID 17045662 Closed in the default model.

2780. Formation of Glycerol-3-Phosphate, EC 3.1.1.4
   Glycerol 2-Phosphate <-> sn-glycerol-3-phosphate  (cytosol)
   Evidence: PMID 182119, 3829393

2781. Transport of Nicotinate D-Ribonucleotide
   nicotinate ribonucleotide [extracellular] <-> nicotinate ribonucleotide [cytosol]

2782. MAR04275
   nicotinate ribonucleotide [cytosol] -> nicotinate ribonucleotide [nucleus] Closed in the default model.

2783. Transport of Orotidylic Acid
   orotidine-5-phosphate [extracellular] <-> orotidine-5-phosphate [cytosol]

2784. Heme Transport by ABCg2
   ATP [cytosol] + H2O [cytosol] + heme [cytosol] -> ADP [cytosol] + H+ [cytosol] + heme [extracellular] + Pi [cytosol]
   Genes: ABCG2 Closed in the default model.

2785. Transport of L-Arginosuccinic Acid
   argininosuccinate [cytosol] -> argininosuccinate [extracellular]

2786. Transport of Azelaic Acid (C08261, Azelate), Extracellular
   azelaic acid [cytosol] <-> azelaic acid [extracellular]

2787. Secretion of 3-Methyl-Thio-Propionate, EC 3.1.1.3
   3-Methyl-Thio-Propionate [cytosol] -> 3-Methyl-Thio-Propionate [extracellular]
   Evidence: PMID 3899101, 3085650, 1770796, 3689352 Closed in the default model.

2788. Transport of Phenyl Lactate, EC 3.1.1.4
   H+ [cytosol] + Phenyllactate [cytosol] -> H+ [extracellular] + Phenyllactate [extracellular] Closed in the default model.

2789. Transport of 21-Hydroxypregnenolone, Active Transport, EC 3.1.1.4
   21-hydroxypregnenolone [cytosol] + ATP [cytosol] + H2O [cytosol] -> ADP [cytosol] + H+ [cytosol] + Pi [cytosol] + 21-hydroxypregnenolone [extracellular] Closed in the default model.

2790. Transport of 21-Hydroxypregnenolone, Diffusion, EC 3.1.1.4
   21-hydroxypregnenolone [cytosol] <-> 21-hydroxypregnenolone [extracellular]

2791. Transport of 3- (4-Hydroxyphenyl)Lactate, EC 3.1.1.4
   4-hydroxyphenyllactate [cytosol] + H+ [cytosol] <-> H+ [extracellular] + 4-hydroxyphenyllactate [extracellular]

2792. Transport of 3- (3-Hydroxy-Phenyl)Propionate Hydroxy Derivative Glucuronide into Urine, EC 3.1.1.4
   3-(3-Hydroxy-Phenyl)Propionate Hydroxy Derivative Glucuronide [cytosol] <-> 3-(3-Hydroxy-Phenyl)Propionate Hydroxy Derivative Glucuronide [extracellular]
   Evidence: PMID 11375750

2793. Transpot of 3-Hydroxypropionate, EC 3.1.1.4
   hydracrylate [cytosol] <-> hydracrylate [extracellular]

2794. Transport of 3-Methoxytyramine, Diffusion, EC 3.1.1.4
   3-methoxytyramine [cytosol] -> 3-methoxytyramine [extracellular] Closed in the default model.

2795. Transport of 3-Ureidoisobutyrate, Diffusion, EC 3.1.1.4
   3-ureidoisobutyrate [cytosol] -> 3-ureidoisobutyrate [extracellular] Closed in the default model.

2796. Diffusion of 4-Acetamidobutanoate, EC 3.1.1.4
   4-acetamidobutanoate [extracellular] <-> 4-acetamidobutanoate [cytosol]

2797. Transport of 4- (Trimethylammonio)Butanoate, Sodium Symport, EC 3.1.1.4
   gamma-butyrobetaine [cytosol] + Na+ [cytosol] -> Na+ [extracellular] + gamma-butyrobetaine [extracellular] Closed in the default model.

2798. Transport of 4- (Trimethylammonio)Butanoate, Proton Symport, EC 3.1.1.4
   gamma-butyrobetaine [cytosol] + H+ [cytosol] <-> H+ [extracellular] + gamma-butyrobetaine [extracellular]

2799. Transport of 5, 6-Dihydrouracil, Sodium Symport, EC 3.1.1.4
   5,6-Dihydrouracil [cytosol] + Na+ [cytosol] <-> Na+ [extracellular] + 5,6-Dihydrouracil [extracellular]

2800. Transport of 5, 6-Dihydrouracil, Diffusion, EC 3.1.1.4
   5,6-Dihydrouracil [cytosol] -> 5,6-Dihydrouracil [extracellular] Closed in the default model.

2801. Transport of 5(S)-HPETE, Active Transport, EC 3.1.1.4
   5(S)-HPETE [cytosol] + ATP [cytosol] + H2O [cytosol] -> ADP [cytosol] + H+ [cytosol] + Pi [cytosol] + 5(S)-HPETE [extracellular]
   Evidence: PMID 9831619, 5555776, 23104810 Closed in the default model.

2802. Transport of 5(S)-HPETE, Diffusion, EC 3.1.1.4
   5(S)-HPETE [cytosol] <-> 5(S)-HPETE [extracellular]

2803. D-Arabitol Transport via Diffusion, EC 3.1.1.4
   D-Arabitol [extracellular] -> D-Arabitol [cytosol] Closed in the default model.

2804. D-Arabitol Transport in via Proton Symporter, EC 3.1.1.4
   H+ [extracellular] + D-Arabitol [extracellular] <-> H+ [cytosol] + D-Arabitol [cytosol]

2805. Transport of N-Acetyl-L-Glutamate, Diffusion, EC 3.1.1.4
   N-acetyl-L-glutamate [cytosol] -> N-acetyl-L-glutamate [extracellular] Closed in the default model.

2806. Intra-Cellular Transport of Acetyl-Glycine, EC 3.1.1.4
   Acetyl-Glycine [mitochondria] <-> Acetyl-Glycine [cytosol]
   Evidence: PMID 24816252

2807. Extracellular Transport of Acetyl-Glycine, EC 3.1.1.4
   Acetyl-Glycine [cytosol] <-> Acetyl-Glycine [extracellular]
   Evidence: PMID 24816252

2808. Intracellular Transport of Acetyl-Lysine, EC 3.1.1.4
   Acetyl-L-Lysine [mitochondria] -> Acetyl-L-Lysine [cytosol] Closed in the default model.

2809. Transport of Acetyl-Lysine, Extracellular, EC 3.1.1.4
   Acetyl-L-Lysine [cytosol] -> Acetyl-L-Lysine [extracellular] Closed in the default model.

2810. Diffusion of N(2)-Acetyl-L-Ornithine, EC 3.1.1.4
   N-acetylornithine [cytosol] <-> N-acetylornithine [extracellular]

2811. Intra-Cellular Transport of Acetyl-Threonine, EC 3.1.1.4
   Acetyl-Threonine [mitochondria] -> Acetyl-Threonine [cytosol]
   Evidence: PMID 24816252 Closed in the default model.

2812. Extracellular Transport of Acetyl-Threonine, EC 3.1.1.4
   Acetyl-Threonine [cytosol] -> Acetyl-Threonine [extracellular]
   Evidence: PMID 24816252 Closed in the default model.

2813. Transport of Adipic Acid, Diffusion, EC 3.1.1.4
   Adipic Acid [cytosol] <-> Adipic Acid [extracellular]
   Evidence: PMID 20086080, 16829065, 19801636, 10446294

2814. Secretion of 2-Hydroxyadipic Acid, EC 3.1.1.4
   2-Hydroxyadipic Acid [cytosol] -> 2-Hydroxyadipic Acid [extracellular] Closed in the default model.

2815. Transport of Allantoin, EC 3.1.1.4
   allantoin [cytosol] <-> allantoin [extracellular]

2816. Transport of S-Adenosyl-L-Methionine, Paracellular Transport, EC 3.1.1.4
   SAM [cytosol] <-> SAM [extracellular]
   Evidence: PMID 15901349

2817. Secretion of 19-Hydroxyandrost-4-Ene-3, 17-Dione, EC 3.1.2.2
   19-Hydroxyandrost-4-Ene-3,17-Dione [cytosol] -> 19-Hydroxyandrost-4-Ene-3,17-Dione [extracellular] Closed in the default model.

2818. Transport of Biliverdin, EC 3.1.2.2
   biliverdin [cytosol] + Na+ [cytosol] -> Na+ [extracellular] + biliverdin [extracellular] Closed in the default model.

2819. (S)-2-Aminobutanoate, EC 3.1.2.2
   (S)-2-aminobutanoate [cytosol] <-> (S)-2-aminobutanoate [extracellular]

2820. Transport of N-Acetylmethionine, Extracellular, EC 3.1.4.2
   Na+ [cytosol] + N-acetylmethionine [cytosol] -> Na+ [extracellular] + N-acetylmethionine [extracellular]
   Genes: SLC13A3
   Evidence: PMID 15337171, 21554324 Closed in the default model.

2821. Transport of N-Acetylmethionine, Intracellular, EC 3.5.1.17
   N-acetylmethionine [cytosol] -> N-acetylmethionine [mitochondria]
   Evidence: PMID 15337171, 21554324 Closed in the default model.